One subsystem of 36834.0 (lanl/friendlyNets), a genome-scale metabolic model of Clostridium celatum: 14 reactions and 11 genes.
The model file names no subsystems; reactions are grouped by the subsystem or pathway that their identifiers have in BiGG, VMH, KEGG or MetaCyc, so a group may be only a fragment of its pathway.

1. ATP:shikimate 3-phosphotransferase, EC 2.7.1.71
   Shikimate + ATP -> 3-phosphoshikimate + ADP + H+  (cytosol)
   Genes: MCE9654990.1

2. Phosphoenolpyruvate:3-phosphoshikimate 5-O-(1-carboxyvinyl)-transferase, EC 2.5.1.19
   Phosphoenolpyruvate + 3-phosphoshikimate <-> Phosphate + 5-O--1-Carboxyvinyl-3-phosphoshikimate  (cytosol)
   Genes: MCE9654994.1

3. 5-O-(1-Carboxyvinyl)-3-phosphoshikimate phosphate-lyase (chorismate-forming), EC 4.2.3.5
   5-O--1-Carboxyvinyl-3-phosphoshikimate -> Phosphate + Chorismate  (cytosol)
   Genes: MCE9654993.1

4. Chorismate pyruvatemutase, EC 5.4.99.5
   Chorismate -> Prephenate  (cytosol)
   Genes: MCE9654992.1 or MCE9654992.1

5. Prephenate:NAD+ oxidoreductase(decarboxylating), EC 1.3.1.12
   Prephenate + NAD -> p-hydroxyphenylpyruvate + NADH + CO2  (cytosol)
   Genes: MCE9654988.1 or MCE9654994.1

6. Prephenate:NADP+ oxidoreductase(decarboxylating), EC 1.3.1.13
   NADP + Prephenate -> NADPH + CO2 + p-hydroxyphenylpyruvate  (cytosol)
   Genes: MCE9654988.1

7. prephenate hydro-lyase (decarboxylating; phenylpyruvate-forming), EC 4.2.1.51, 4.2.1.91
   H+ + Prephenate -> Phenylpyruvate + H2O + CO2  (cytosol)
   Genes: MCE9654992.1 or MCE9654992.1

8. Shikimate:NADP+ 3-oxidoreductase, EC 1.1.1.25, 1.1.1.282
   NADP + Shikimate <-> 3-Dehydroshikimate + NADPH + H+  (cytosol)
   Genes: MCE9654980.1 or MCE9654991.1

9. shikimate:NAD+ 3-oxidoreductase, EC 1.1.1.-, 1.1.1.282
   NAD + Shikimate <-> NADH + H+ + 3-Dehydroshikimate  (cytosol)
   Genes: MCE9654980.1

10. L-quinate:NAD+ 3-oxidoreductase, EC 1.1.1.24, 1.1.1.282
   Quinate + NAD <-> NADH + H+ + 5-Dehydroquinate  (cytosol)
   Genes: MCE9654980.1

11. 3-Dehydroquinate hydro-lyase, EC 4.2.1.10
   5-Dehydroquinate -> H2O + 3-Dehydroshikimate  (cytosol)
   Genes: MCE9654979.1

12. L-quinate:NADP+ 3-oxidoreductase, EC 1.1.1.282
   NADP + Quinate <-> NADPH + H+ + 5-Dehydroquinate  (cytosol)
   Genes: MCE9654980.1

13. Phosphoenolpyruvate:D-erythrose-4-phosphate C-(1-carboxyvinyl)transferase (phosphate hydrolysing, 2-carboxy-2-oxoethyl-forming), EC 2.5.1.54, 4.1.2.15
   H2O + Phosphoenolpyruvate + D-Erythrose4-phosphate -> Phosphate + DAHP  (cytosol)
   Genes: MCE9654996.1 or MCE9654989.1

14. 2-Dehydro-3-deoxy-D-arabino-heptonate 7-phosphate phosphate-lyase (cyclyzing), EC 4.2.3.4
   DAHP -> 5-Dehydroquinate + Phosphate  (cytosol)
   Genes: MCE9654995.1

Genes: MCE9654990.1, MCE9654988.1, MCE9654994.1, MCE9654995.1, MCE9654992.1, MCE9654980.1, MCE9654991.1, MCE9654993.1, MCE9654979.1, MCE9654996.1, MCE9654989.1

Subsystem: Phenylalanine, tyrosine and tryptophan biosynthesis